SRR9221901.asm1 (Gibbons-Lab/2021_microbiome_course_data): Glycerophospholipid metabolism
Organism: an organism or community that the file does not name
94 reactions and 18 genes.
The model file names no subsystems; reactions are grouped by the subsystem or pathway that their identifiers have in BiGG, VMH, KEGG or MetaCyc, so a group may be only a fragment of its pathway.

1. 2-acyl-glycerophospho-ethanolamine acyltransferase (n-C12:0)
   2-Acyl-sn-glycero-3-phosphoethanolamine (n-C12:0) + ATP + Dodecanoate (n-C12:0) => AMP + Phosphatidylethanolamine (didodecanoyl, n-C12:0) + Diphosphate  (cytosol)
   Genes: k141_132_61 or k141_153_52
   MetaNetX MNXR94757

2. 2-acyl-glycerophospho-ethanolamine acyltransferase (n-C14:0)
   2-Acyl-sn-glycero-3-phosphoethanolamine (n-C14:0) + ATP + Tetradecanoate (n-C14:0) => AMP + Phosphatidylethanolamine (ditetradecanoyl, n-C14:0) + Diphosphate  (cytosol)
   Genes: k141_132_61 or k141_153_52
   MetaNetX MNXR94758

3. 2-acyl-glycerophospho-ethanolamine acyltransferase (n-C16:0), EC 2.3.1.40
   2-Acyl-sn-glycero-3-phosphoethanolamine (n-C16:0) + ATP + Hexadecanoate (n-C16:0) => AMP + Phosphatidylethanolamine (dihexadecanoyl, n-C16:0) + Diphosphate  (cytosol)
   Genes: k141_132_61 or k141_153_52
   MetaNetX MNXR94760

4. 2-acyl-glycerophospho-ethanolamine acyltransferase (n-C18:0), EC 2.3.1.40
   2-Acyl-sn-glycero-3-phosphoethanolamine (n-C18:0) + ATP + Octadecanoate (n-C18:0) => AMP + Phosphatidylethanolamine (dioctadecanoyl, n-C18:0) + Diphosphate  (cytosol)
   Genes: k141_132_61 or k141_153_52
   MetaNetX MNXR94762

5. 2-acyl-glycerophospho-ethanolamine acyltransferase (n-C18:1)
   2-Acyl-sn-glycero-3-phosphoethanolamine (n-C18:1) + ATP + Octadecenoate (n-C18:1) => AMP + Phosphatidylethanolamine (dioctadec-11-enoyl, n-C18:1) + Diphosphate  (cytosol)
   Genes: k141_132_61 or k141_153_52
   MetaNetX MNXR94763

6. 2-acyl-glycerophospho-glycerol acyltransferase (n-C12:0)
   2-Acyl-sn-glycero-3-phosphoglycerol (n-C12:0) + ATP + Dodecanoate (n-C12:0) => AMP + Phosphatidylglycerol (didodecanoyl, n-C12:0) + Diphosphate  (cytosol)
   Genes: k141_132_61 or k141_153_52
   MetaNetX MNXR94771

7. 2-acyl-glycerophospho-glycerol acyltransferase (n-C14:0)
   2-Acyl-sn-glycero-3-phosphoglycerol (n-C14:0) + ATP + Tetradecanoate (n-C14:0) => AMP + Phosphatidylglycerol (ditetradecanoyl, n-C14:0) + Diphosphate  (cytosol)
   Genes: k141_132_61 or k141_153_52
   MetaNetX MNXR94772

8. 2-acyl-glycerophospho-glycerol acyltransferase (n-C16:0)
   2-Acyl-sn-glycero-3-phosphoglycerol (n-C16:0) + ATP + Hexadecanoate (n-C16:0) => AMP + Phosphatidylglycerol (dihexadecanoyl, n-C16:0) + Diphosphate  (cytosol)
   Genes: k141_132_61 or k141_153_52
   MetaNetX MNXR94774

9. Cardiolipin synthase (n-C16:0)
   2 Phosphatidylglycerol (dihexadecanoyl, n-C16:0) <=> Cardiolipin (tetrahexadecanoyl, n-C16:0) + Glycerol  (cytosol)
   Genes: k141_126_6 or k141_70_162
   MetaNetX MNXR96784

10. CLS
   CDP-1,2-dihexadecanoylglycerol + Phosphatidylglycerol (dihexadecanoyl, n-C16:0) <=> Cardiolipin (tetrahexadecanoyl, n-C16:0) + CMP + H+  (cytosol)

11. 2-acyl-glycerophospho-glycerol acyltransferase (n-C18:0)
   2-Acyl-sn-glycero-3-phosphoglycerol (n-C18:0) + ATP + Octadecanoate (n-C18:0) => AMP + Phosphatidylglycerol (dioctadecanoyl, n-C18:0) + Diphosphate  (cytosol)
   Genes: k141_132_61 or k141_153_52
   MetaNetX MNXR94776

12. 2-acyl-glycerophospho-glycerol acyltransferase (n-C18:1)
   2-Acyl-sn-glycero-3-phosphoglycerol (n-C18:1) + ATP + Octadecenoate (n-C18:1) => AMP + Phosphatidylglycerol (dioctadec-11-enoyl, n-C18:1) + Diphosphate  (cytosol)
   Genes: k141_132_61 or k141_153_52
   MetaNetX MNXR94777

13. Acyl-(acyl carrier protein):phosphate acyltransferase (C12:0)
   Dodecanoyl-ACP (n-C12:0ACP) + H+ + Phosphate => Acyl carrier protein + Dodecanoly-phosphate (n-C12:0)  (cytosol)
   Genes: k141_126_42 or (k141_126_42 and k141_1_51)
   MetaNetX MNXR95395

14. Acyl-phosphate:glycerol-3-phosphate acyltransferase (C12:0)
   Dodecanoly-phosphate (n-C12:0) + Glycerol 3-phosphate => 1-dodecanoyl-sn-glycerol 3-phosphate + H+ + Phosphate  (cytosol)
   Genes: k141_50_76
   MetaNetX MNXR95869

15. 1-tetradecanoyl-sn-glycerol 3-phosphate O-acyltransferase (n-C12:0), EC 2.3.1.51
   1-dodecanoyl-sn-glycerol 3-phosphate + Dodecanoyl-ACP (n-C12:0ACP) => Acyl carrier protein + 1,2-didodecanoyl-sn-glycerol 3-phosphate  (cytosol)
   Genes: k141_45_15 or k141_69_47
   MetaNetX MNXR95558

16. CDP-diacylglycerol synthetase (n-C12:0), EC 2.7.7.41
   CTP + H+ + 1,2-didodecanoyl-sn-glycerol 3-phosphate => CDP-1,2-didodecanoylglycerol + Diphosphate  (cytosol)
   Genes: k141_150_59 or k141_25_31
   MetaNetX MNXR97154

17. Phosphatidylglycerol synthase (n-C12:0), EC 2.7.8.5
   CDP-1,2-didodecanoylglycerol + Glycerol 3-phosphate => CMP + H+ + Phosphatidylglycerophosphate (didodecanoyl, n-C12:0)  (cytosol)
   Genes: k141_84_79
   MetaNetX MNXR102589

18. Acyl-(acyl carrier protein):phosphate acyltransferase (C14:1)
   H+ + Phosphate + Cis-tetradec-7-enoyl-[acyl-carrier protein] (n-C14:1) => Acyl carrier protein + Tetradecanoyl-phosphate (n-C14:1)  (cytosol)
   Genes: k141_126_42 or (k141_126_42 and k141_1_51)
   MetaNetX MNXR95397

19. Acyl-phosphate:glycerol-3-phosphate acyltransferase (C14:1)
   Glycerol 3-phosphate + Tetradecanoyl-phosphate (n-C14:1) => 1-tetradec-7-enoyl-sn-glycerol 3-phosphate + H+ + Phosphate  (cytosol)
   Genes: k141_50_76
   MetaNetX MNXR95871

20. 1-tetradec-7-enoyl-sn-glycerol 3-phosphate O-acyltransferase (n-C14:1), EC 2.3.1.51
   1-tetradec-7-enoyl-sn-glycerol 3-phosphate + Cis-tetradec-7-enoyl-[acyl-carrier protein] (n-C14:1) => Acyl carrier protein + 1,2-ditetradec-7-enoyl-sn-glycerol 3-phosphate  (cytosol)
   Genes: k141_69_47
   MetaNetX MNXR95560

21. CDP-diacylglycerol synthetase (n-C14:1), EC 2.7.7.41
   CTP + H+ + 1,2-ditetradec-7-enoyl-sn-glycerol 3-phosphate => CDP-1,2-ditetradec-7-enoylglycerol + Diphosphate  (cytosol)
   Genes: k141_25_31
   MetaNetX MNXR97156

22. Phosphatidylglycerol synthase (n-C14:1)
   CDP-1,2-ditetradec-7-enoylglycerol + Glycerol 3-phosphate => CMP + H+ + Phosphatidylglycerophosphate (ditetradec-7-enoyl, n-C14:1)  (cytosol)
   Genes: k141_84_79
   MetaNetX MNXR102591

23. Acyl-(acyl carrier protein):phosphate acyltransferase (C16:1)
   H+ + Cis-hexadec-9-enoyl-[acyl-carrier protein] (n-C16:1) + Phosphate => Acyl carrier protein + Hexadecanoyl-phosphate (n-C16:1)  (cytosol)
   Genes: k141_126_42 or (k141_126_42 and k141_1_51)
   MetaNetX MNXR95399

24. Acyl-phosphate:glycerol-3-phosphate acyltransferase (C16:1)
   Glycerol 3-phosphate + Hexadecanoyl-phosphate (n-C16:1) => 1-hexadec-9-enoyl-sn-glycerol 3-phosphate + H+ + Phosphate  (cytosol)
   Genes: k141_50_76
   MetaNetX MNXR95873

25. 1-hexadec-7-enoyl-sn-glycerol 3-phosphate O-acyltransferase (n-C16:1), EC 2.3.1.51
   1-hexadec-9-enoyl-sn-glycerol 3-phosphate + Cis-hexadec-9-enoyl-[acyl-carrier protein] (n-C16:1) => Acyl carrier protein + 1,2-dihexadec-9-enoyl-sn-glycerol 3-phosphate  (cytosol)
   Genes: k141_45_15 or k141_69_47
   MetaNetX MNXR95564

26. CDP-diacylglycerol synthetase (n-C16:1), EC 2.7.7.41
   CTP + H+ + 1,2-dihexadec-9-enoyl-sn-glycerol 3-phosphate => CDP-1,2-dihexadec-9-enoylglycerol + Diphosphate  (cytosol)
   Genes: k141_150_59 or k141_25_31
   MetaNetX MNXR97159

27. Phosphatidylglycerol synthase (n-C16:1), EC 2.7.8.5
   CDP-1,2-dihexadec-9-enoylglycerol + Glycerol 3-phosphate => CMP + H+ + Phosphatidylglycerophosphate (dihexadec-9-enoyl, n-C16:1)  (cytosol)
   Genes: k141_84_79
   MetaNetX MNXR102594

28. Diacylglycerol kinase (n-C14:0)
   1,2-Diacyl-sn-glycerol (ditetradecanoyl, n-C14:0) + ATP => ADP + H+ + 1,2-ditetradecanoyl-sn-glycerol 3-phosphate  (cytosol)
   MetaNetX MNXR97092

29. CDP-diacylglycerol synthetase (n-C14:0), EC 2.7.7.41
   CTP + H+ + 1,2-ditetradecanoyl-sn-glycerol 3-phosphate => CDP-1,2-ditetradecanoylglycerol + Diphosphate  (cytosol)
   Genes: k141_150_59 or k141_25_31
   MetaNetX MNXR97155

30. Phosphatidylglycerol synthase (n-C14:0)
   CDP-1,2-ditetradecanoylglycerol + Glycerol 3-phosphate => CMP + H+ + Phosphatidylglycerophosphate (ditetradecanoyl, n-C14:0)  (cytosol)
   Genes: k141_84_79
   MetaNetX MNXR102590

31. Diacylglycerol kinase (n-C16:0), EC 2.7.1.107
   1,2-Diacyl-sn-glycerol (dihexadecanoyl, n-C16:0) + ATP => ADP + H+ + 1,2-dihexadecanoyl-sn-glycerol 3-phosphate  (cytosol)
   MetaNetX MNXR97094

32. CDP-diacylglycerol synthetase (n-C16:0), EC 2.7.7.41
   CTP + H+ + 1,2-dihexadecanoyl-sn-glycerol 3-phosphate => CDP-1,2-dihexadecanoylglycerol + Diphosphate  (cytosol)
   Genes: k141_150_59 or k141_25_31
   MetaNetX MNXR97157

33. Phosphatidylglycerol synthase (n-C16:0), EC 2.7.8.5
   CDP-1,2-dihexadecanoylglycerol + Glycerol 3-phosphate => CMP + H+ + Phosphatidylglycerophosphate (dihexadecanoyl, n-C16:0)  (cytosol)
   Genes: k141_84_79
   MetaNetX MNXR102592

34. Phosphatidylglycerol phosphate phosphatase (n-C16:0), EC 3.1.3.27
   H2O + Phosphatidylglycerophosphate (dihexadecanoyl, n-C16:0) => Phosphatidylglycerol (dihexadecanoyl, n-C16:0) + Phosphate  (cytosol)
   Genes: k141_132_13
   MetaNetX MNXR102563

35. Diacylglycerol kinase (n-C18:0)
   1,2-Diacyl-sn-glycerol (dioctadecanoyl, n-C18:0) + ATP => ADP + H+ + 1,2-dioctadecanoyl-sn-glycerol 3-phosphate  (cytosol)
   MetaNetX MNXR97098

36. CDP-diacylglycerol synthetase (n-C18:0), EC 2.7.7.41
   CTP + H+ + 1,2-dioctadecanoyl-sn-glycerol 3-phosphate => CDP-1,2-dioctadecanoylglycerol + Diphosphate  (cytosol)
   Genes: k141_150_59 or k141_25_31
   MetaNetX MNXR97160

37. Phosphatidylglycerol synthase (n-C18:0), EC 2.7.8.5
   CDP-1,2-dioctadecanoylglycerol + Glycerol 3-phosphate => CMP + H+ + Phosphatidylglycerophosphate (dioctadecanoyl, n-C18:0)  (cytosol)
   Genes: k141_84_79
   MetaNetX MNXR102595

38. Diacylglycerol kinase (n-C18:1)
   1,2-Diacyl-sn-glycerol (dioctadec-11-enoyl, n-C18:1) + ATP => ADP + H+ + 1,2-dioctadec-11-enoyl-sn-glycerol 3-phosphate  (cytosol)
   MetaNetX MNXR97100

39. CDP-diacylglycerol synthetase (n-C18:1), EC 2.7.7.41
   CTP + H+ + 1,2-dioctadec-11-enoyl-sn-glycerol 3-phosphate => CDP-1,2-dioctadec-11-enoylglycerol + Diphosphate  (cytosol)
   Genes: k141_150_59 or k141_25_31
   MetaNetX MNXR97161

40. Phosphatidylglycerol synthase (n-C18:1), EC 2.7.8.5
   CDP-1,2-dioctadec-11-enoylglycerol + Glycerol 3-phosphate => CMP + H+ + Phosphatidylglycerophosphate (dioctadec-11-enoyl, n-C18:1)  (cytosol)
   Genes: k141_84_79
   MetaNetX MNXR102596

41. Glycerol 3 phosphate dehydrogenase  NAD, EC 1.1.1.8, 1.1.1.94
   Dihydroxyacetone phosphate + H+ + Nicotinamide adenine dinucleotide - reduced <=> Glycerol 3-phosphate + Nicotinamide adenine dinucleotide  (cytosol)
   Genes: k141_20_48 or k141_50_40
   Rhea 11092, 11093; KEGG R00842; MetaNetX MNXR99876

42. Glycerol-3-phosphate acyltransferase (C12:0), EC 2.3.1.15
   Dodecanoyl-ACP (n-C12:0ACP) + Glycerol 3-phosphate => 1-dodecanoyl-sn-glycerol 3-phosphate + Acyl carrier protein  (cytosol)
   Genes: k141_126_42 or k141_1_51
   MetaNetX MNXR99854

43. Glycerol-3-phosphate acyltransferase (C14:1), EC 2.3.1.15
   Glycerol 3-phosphate + Cis-tetradec-7-enoyl-[acyl-carrier protein] (n-C14:1) => 1-tetradec-7-enoyl-sn-glycerol 3-phosphate + Acyl carrier protein  (cytosol)
   Genes: k141_1_51
   MetaNetX MNXR99856

44. Glycerol-3-phosphate acyltransferase (C16:1), EC 2.3.1.15
   Glycerol 3-phosphate + Cis-hexadec-9-enoyl-[acyl-carrier protein] (n-C16:1) => 1-hexadec-9-enoyl-sn-glycerol 3-phosphate + Acyl carrier protein  (cytosol)
   Genes: k141_126_42 or k141_1_51
   MetaNetX MNXR99859

45. Glycerophosphodiester phosphodiesterase (Glycerophosphocholine), EC 3.1.4.2, 3.1.4.46
   Sn-Glycero-3-phosphocholine + H2O => Choline + Glycerol 3-phosphate + H+  (cytosol)
   Genes: k141_1_61
   Rhea 16061, 16062; KEGG R01030; MetaNetX MNXR100410

46. Glycerophosphodiester phosphodiesterase (Glycerophosphoethanolamine), EC 3.1.4.2, 3.1.4.46
   Sn-Glycero-3-phosphoethanolamine + H2O => Ethanolamine + Glycerol 3-phosphate + H+  (cytosol)
   Genes: k141_1_61
   Rhea 29319, 29320; KEGG R01470; MetaNetX MNXR100411

47. Glycerophosphodiester phosphodiesterase (Glycerophosphoserine), EC 3.1.4.46
   Glycerophosphoserine + H2O => Glycerol 3-phosphate + H+ + L-Serine  (cytosol)
   Genes: k141_1_61
   Rhea 29875, 29876; MetaNetX MNXR100412

48. Glycerophosphodiester phosphodiesterase (Glycerophosphoinositol), EC 3.1.4.44
   Sn-Glycero-3-phospho-1-inositol + H2O => Glycerol 3-phosphate + H+ + Myo-Inositol  (cytosol)
   Genes: k141_1_61
   Rhea 16501, 16502; KEGG R01193; MetaNetX MNXR100414

49. Lysophospholipase L2 (2-acylglycerophosphotidate, n-C14:1), EC 3.1.1.5
   2-tetradec-7-enoyl-sn-glycerol 3-phosphate + H2O => Glycerol 3-phosphate + 2 H+ + Tetradecenoate (n-C14:1)  (cytosol)
   MetaNetX MNXR101164

50. 2-acyl-glycerophospho-ethanolamine acyltransferase (n-C14:1)
   2-Acyl-sn-glycero-3-phosphoethanolamine (n-C14:1) + ATP + Tetradecenoate (n-C14:1) => AMP + Phosphatidylethanolamine (ditetradec-7-enoyl, n-C14:1) + Diphosphate  (cytosol)
   Genes: k141_132_61 or k141_153_52
   MetaNetX MNXR94759

51. 2-acyl-glycerophospho-glycerol acyltransferase (n-C14:1)
   2-Acyl-sn-glycero-3-phosphoglycerol (n-C14:1) + ATP + Tetradecenoate (n-C14:1) => AMP + Phosphatidylglycerol (ditetradec-7-enoyl, n-C14:1) + Diphosphate  (cytosol)
   Genes: k141_132_61 or k141_153_52
   MetaNetX MNXR94773

52. Lysophospholipase L2 (2-acylglycerophosphotidate, n-C16:1)
   2-hexadec-9-enoyl-sn-glycerol 3-phosphate + H2O => Glycerol 3-phosphate + 2 H+ + Hexadecenoate (n-C16:1)  (cytosol)
   MetaNetX MNXR101166

53. 2-acyl-glycerophospho-ethanolamine acyltransferase (n-C16:1)
   2-Acyl-sn-glycero-3-phosphoethanolamine (n-C16:1) + ATP + Hexadecenoate (n-C16:1) => AMP + Phosphatidylethanolamine (dihexadec-9enoyl, n-C16:1) + Diphosphate  (cytosol)
   Genes: k141_132_61 or k141_153_52
   MetaNetX MNXR94761

54. 2-acyl-glycerophospho-glycerol acyltransferase (n-C16:1)
   2-Acyl-sn-glycero-3-phosphoglycerol (n-C16:1) + ATP + Hexadecenoate (n-C16:1) => AMP + Phosphatidylglycerol (dihexadec-9-enoyl, n-C16:1) + Diphosphate  (cytosol)
   Genes: k141_132_61 or k141_153_52
   MetaNetX MNXR94775

55. Lysophospholipase L2 (2-acylglycerophosphoglycerol, n-C14:1)
   2-Acyl-sn-glycero-3-phosphoglycerol (n-C14:1) + H2O => Glycerophosphoglycerol + H+ + Tetradecenoate (n-C14:1)  (cytosol)
   MetaNetX MNXR101192

56. Glycerophosphodiester phosphodiesterase (Glycerophosphoglycerol), EC 3.1.4.46
   Glycerophosphoglycerol + H2O => Glycerol 3-phosphate + Glycerol + H+  (cytosol)
   Genes: k141_1_61
   MetaNetX MNXR100413

57. Lysophospholipase L2 (2-acylglycerophosphoglycerol, n-C16:1)
   2-Acyl-sn-glycero-3-phosphoglycerol (n-C16:1) + H2O => Glycerophosphoglycerol + H+ + Hexadecenoate (n-C16:1)  (cytosol)
   MetaNetX MNXR101194

58. Phosphatidylglycerol phosphate phosphatase (periplasm, n-C14:0), EC 3.1.3.27
   H2O + Phosphatidylglycerophosphate (didodecanoyl, n-C12:0) => Phosphatidylglycerol (didodecanoyl, n-C12:0) + Phosphate  (periplasm)
   MetaNetX MNXR102560

59. Phospholipase A1 (phosphatidylglycerol, n-C12:0) (periplasm)
   H2O + Phosphatidylglycerol (didodecanoyl, n-C12:0) => 2-Acyl-sn-glycero-3-phosphoglycerol (n-C12:0) + Dodecanoate (n-C12:0) + H+  (periplasm)
   MetaNetX MNXR102981

60. Phospholipase A2 (phosphatidylglycerol, n-C12:0) (periplasm)
   H2O + Phosphatidylglycerol (didodecanoyl, n-C12:0) => 1-Acyl-sn-glycero-3-phosphoglycerol (n-C12:0) + Dodecanoate (n-C12:0) + H+  (periplasm)
   MetaNetX MNXR103003

61. Lysophospholipase L1 (2-acylglycerophosphoglycerol, n-C12:0) (periplasm)
   1-Acyl-sn-glycero-3-phosphoglycerol (n-C12:0) + H2O => Dodecanoate (n-C12:0) + Glycerophosphoglycerol + H+  (periplasm)
   MetaNetX MNXR101155

62. Phosphatidylglycerol phosphate phosphatase (periplasm, n-C14:0)
   H2O + Phosphatidylglycerophosphate (ditetradecanoyl, n-C14:0) => Phosphatidylglycerol (ditetradecanoyl, n-C14:0) + Phosphate  (periplasm)
   MetaNetX MNXR102561

63. Cardiolipin synthase (periplasmic, n-C14:0)
   2 Phosphatidylglycerol (ditetradecanoyl, n-C14:0) <=> Cardiolipin (tetratetradecanoyl, n-C14:0) + Glycerol  (periplasm)
   Genes: k141_126_5 or k141_126_6 or k141_59_2 or k141_70_162
   MetaNetX MNXR96782

64. Cardiolipin hydrolase (periplasm, n-C14:0)
   Cardiolipin (tetratetradecanoyl, n-C14:0) + H2O => H+ + 1,2-ditetradecanoyl-sn-glycerol 3-phosphate + Phosphatidylglycerol (ditetradecanoyl, n-C14:0)  (periplasm)
   MetaNetX MNXR96775

65. Phosphatidate phosphatase (periplasmic, n-C14:0)
   H2O + 1,2-ditetradecanoyl-sn-glycerol 3-phosphate => 1,2-Diacyl-sn-glycerol (ditetradecanoyl, n-C14:0) + Phosphate  (periplasm)
   MetaNetX MNXR102348

66. Phospholipase A1 (phosphatidylglycerol, n-C14:0) (periplasm)
   H2O + Phosphatidylglycerol (ditetradecanoyl, n-C14:0) => 2-Acyl-sn-glycero-3-phosphoglycerol (n-C14:0) + H+ + Tetradecanoate (n-C14:0)  (periplasm)
   MetaNetX MNXR102982

67. Cardiolipin synthase (periplasmic, n-C16:0)
   2 Phosphatidylglycerol (dihexadecanoyl, n-C16:0) <=> Cardiolipin (tetrahexadecanoyl, n-C16:0) + Glycerol  (periplasm)
   Genes: k141_126_5 or k141_126_6 or k141_59_2 or k141_70_162
   MetaNetX MNXR96784

68. Cardiolipin hydrolase (periplasm, n-C16:0)
   Cardiolipin (tetrahexadecanoyl, n-C16:0) + H2O => H+ + 1,2-dihexadecanoyl-sn-glycerol 3-phosphate + Phosphatidylglycerol (dihexadecanoyl, n-C16:0)  (periplasm)
   MetaNetX MNXR96777

69. Phosphatidate phosphatase (periplasmic, n-C16:0), EC 3.1.3.4
   H2O + 1,2-dihexadecanoyl-sn-glycerol 3-phosphate => 1,2-Diacyl-sn-glycerol (dihexadecanoyl, n-C16:0) + Phosphate  (periplasm)
   MetaNetX MNXR102350

70. Phospholipase A1 (phosphatidylglycerol, n-C16:0) (periplasm)
   H2O + Phosphatidylglycerol (dihexadecanoyl, n-C16:0) => 2-Acyl-sn-glycero-3-phosphoglycerol (n-C16:0) + H+ + Hexadecanoate (n-C16:0)  (periplasm)
   MetaNetX MNXR102984

71. Cardiolipin synthase (periplasmic, n-C18:0)
   2 Phosphatidylglycerol (dioctadecanoyl, n-C18:0) <=> Cardiolipin (tetraoctadecanoyl, n-C18:0) + Glycerol  (periplasm)
   Genes: k141_126_5 or k141_126_6 or k141_59_2 or k141_70_162
   MetaNetX MNXR96787

72. Cardiolipin hydrolase (periplasm, n-C18:0)
   Cardiolipin (tetraoctadecanoyl, n-C18:0) + H2O => H+ + 1,2-dioctadecanoyl-sn-glycerol 3-phosphate + Phosphatidylglycerol (dioctadecanoyl, n-C18:0)  (periplasm)
   MetaNetX MNXR96779

73. Phosphatidate phosphatase (periplasmic, n-C18:0)
   H2O + 1,2-dioctadecanoyl-sn-glycerol 3-phosphate => 1,2-Diacyl-sn-glycerol (dioctadecanoyl, n-C18:0) + Phosphate  (periplasm)
   MetaNetX MNXR102354

74. Phospholipase A1 (phosphatidylglycerol, n-C18:0) (periplasm)
   H2O + Phosphatidylglycerol (dioctadecanoyl, n-C18:0) => 2-Acyl-sn-glycero-3-phosphoglycerol (n-C18:0) + H+ + Octadecanoate (n-C18:0)  (periplasm)
   MetaNetX MNXR102986

75. Cardiolipin synthase (periplasmic, n-C18:1)
   2 Phosphatidylglycerol (dioctadec-11-enoyl, n-C18:1) <=> Cardiolipin (tetraoctadec-11-enoyl, n-C18:1) + Glycerol  (periplasm)
   Genes: k141_126_5 or k141_126_6 or k141_59_2 or k141_70_162
   MetaNetX MNXR96788

76. Cardiolipin hydrolase (periplasm, n-C18:1)
   Cardiolipin (tetraoctadec-11-enoyl, n-C18:1) + H2O => H+ + 1,2-dioctadec-11-enoyl-sn-glycerol 3-phosphate + Phosphatidylglycerol (dioctadec-11-enoyl, n-C18:1)  (periplasm)
   MetaNetX MNXR96780

77. Phosphatidate phosphatase (periplasmic, n-C18:1)
   H2O + 1,2-dioctadec-11-enoyl-sn-glycerol 3-phosphate => 1,2-Diacyl-sn-glycerol (dioctadec-11-enoyl, n-C18:1) + Phosphate  (periplasm)
   MetaNetX MNXR102356

78. Phospholipase A1 (phosphatidylglycerol, n-C18:1) (periplasm)
   H2O + Phosphatidylglycerol (dioctadec-11-enoyl, n-C18:1) => 2-Acyl-sn-glycero-3-phosphoglycerol (n-C18:1) + H+ + Octadecenoate (n-C18:1)  (periplasm)
   MetaNetX MNXR102987

79. Phosphatidylglycerol phosphate phosphatase (periplasm, n-C14:1)
   H2O + Phosphatidylglycerophosphate (ditetradec-7-enoyl, n-C14:1) => Phosphatidylglycerol (ditetradec-7-enoyl, n-C14:1) + Phosphate  (periplasm)
   MetaNetX MNXR102562

80. Phospholipase A1 (phosphatidylglycerol, n-C14:1) (periplasm)
   H2O + Phosphatidylglycerol (ditetradec-7-enoyl, n-C14:1) => 2-Acyl-sn-glycero-3-phosphoglycerol (n-C14:1) + H+ + Tetradecenoate (n-C14:1)  (periplasm)
   MetaNetX MNXR102983

81. Phosphatidylglycerol phosphate phosphatase (periplasm, n-C16:0), EC 3.1.3.27
   H2O + Phosphatidylglycerophosphate (dihexadecanoyl, n-C16:0) => Phosphatidylglycerol (dihexadecanoyl, n-C16:0) + Phosphate  (periplasm)
   MetaNetX MNXR102563

82. Phosphatidylglycerol phosphate phosphatase (periplasm, n-C16:1), EC 3.1.3.27
   H2O + Phosphatidylglycerophosphate (dihexadec-9-enoyl, n-C16:1) => Phosphatidylglycerol (dihexadec-9-enoyl, n-C16:1) + Phosphate  (periplasm)
   MetaNetX MNXR102565

83. Phospholipase A1 (phosphatidylglycerol, n-C16:1) (periplasm)
   H2O + Phosphatidylglycerol (dihexadec-9-enoyl, n-C16:1) => 2-Acyl-sn-glycero-3-phosphoglycerol (n-C16:1) + H+ + Hexadecenoate (n-C16:1)  (periplasm)
   MetaNetX MNXR102985

84. Phosphatidylglycerol phosphate phosphatase (periplasm, n-C18:0), EC 3.1.3.27
   H2O + Phosphatidylglycerophosphate (dioctadecanoyl, n-C18:0) => Phosphatidylglycerol (dioctadecanoyl, n-C18:0) + Phosphate  (periplasm)
   MetaNetX MNXR102566

85. Phosphatidylglycerol phosphate phosphatase (periplasm, n-C18:1), EC 3.1.3.27
   H2O + Phosphatidylglycerophosphate (dioctadec-11-enoyl, n-C18:1) => Phosphatidylglycerol (dioctadec-11-enoyl, n-C18:1) + Phosphate  (periplasm)
   MetaNetX MNXR102567

86. Phospholipase A1 (phosphatidate, n-C14:1) (periplasm), EC 3.1.1.32
   H2O + 1,2-ditetradec-7-enoyl-sn-glycerol 3-phosphate => 2-tetradec-7-enoyl-sn-glycerol 3-phosphate + Tetradecenoate (n-C14:1)  (periplasm)
   MetaNetX MNXR102969

87. Phospholipase A1 (phosphatidate, n-C16:1) (periplasm)
   H2O + 1,2-dihexadec-9-enoyl-sn-glycerol 3-phosphate => 2-hexadec-9-enoyl-sn-glycerol 3-phosphate + Hexadecenoate (n-C16:1)  (periplasm)
   MetaNetX MNXR102971

88. Phospholipase A1 (phosphatidylethanolamine, n-C12:0) (periplasm)
   H2O + Phosphatidylethanolamine (didodecanoyl, n-C12:0) => 2-Acyl-sn-glycero-3-phosphoethanolamine (n-C12:0) + Dodecanoate (n-C12:0) + H+  (periplasm)
   MetaNetX MNXR102974

89. Phospholipase A1 (phosphatidylethanolamine, n-C14:0) (periplasm)
   H2O + Phosphatidylethanolamine (ditetradecanoyl, n-C14:0) => 2-Acyl-sn-glycero-3-phosphoethanolamine (n-C14:0) + H+ + Tetradecanoate (n-C14:0)  (periplasm)
   MetaNetX MNXR102975

90. Phospholipase A1 (phosphatidylethanolamine, n-C14:1) (periplasm)
   H2O + Phosphatidylethanolamine (ditetradec-7-enoyl, n-C14:1) => 2-Acyl-sn-glycero-3-phosphoethanolamine (n-C14:1) + H+ + Tetradecenoate (n-C14:1)  (periplasm)
   MetaNetX MNXR102976

91. Phospholipase A1 (phosphatidylethanolamine, n-C16:1) (periplasm)
   H2O + Phosphatidylethanolamine (dihexadec-9enoyl, n-C16:1) => 2-Acyl-sn-glycero-3-phosphoethanolamine (n-C16:1) + H+ + Hexadecenoate (n-C16:1)  (periplasm)
   MetaNetX MNXR102978

92. Phospholipase A1  phosphatidylethanolamine  n C181   periplasm
   H2O + Phosphatidylethanolamine (dioctadec-11-enoyl, n-C18:1) => 2-Acyl-sn-glycero-3-phosphoethanolamine (n-C18:1) + H+ + Vaccenic acid  (periplasm)

93. Phospholipase A2 (phosphatidate, n-C12:0) (periplasm), EC 3.1.1.4
   H2O + 1,2-didodecanoyl-sn-glycerol 3-phosphate => 1-dodecanoyl-sn-glycerol 3-phosphate + Dodecanoate (n-C12:0) + H+  (periplasm)
   MetaNetX MNXR102989

94. Lysophospholipase L1 (2-acylglycerophosphotidate, n-C12:0) (periplasm), EC 3.1.1.5
   1-dodecanoyl-sn-glycerol 3-phosphate + H2O => Dodecanoate (n-C12:0) + Glycerol 3-phosphate + H+  (periplasm)
   MetaNetX MNXR101141

Genes: k141_132_61, k141_153_52, k141_126_42, k141_1_51, k141_45_15, k141_69_47, k141_50_76, k141_126_5, k141_126_6, k141_59_2, k141_70_162, k141_150_59, k141_25_31, k141_20_48, k141_50_40, k141_1_61, k141_132_13, k141_84_79